Pathway: Streptomycin biosynthesis - Helicobacter pylori SouthAfrica7
KEGG pathway hes00521
Organism: Helicobacter pylori SouthAfrica7 (Prokaryotes > Bacteria > Campylobacterota > Helicobacter)
Derived from the reference map by orthology, which does not show that the pathway is active here.
Class: Metabolism > Biosynthesis of other secondary metabolites

Streptomycin is an aminocyclitol-aminoglycoside antibiotic produced by Streptomyces griseus. Streptomycin consists of aminocyclitol (streptidine), 6-deoxyhexose (streptose), and N-methyl-L-glucosamine moieties, which are formed by independent biosynthetic pathways. All of the moieties are derived from D-glucose. The streptidine moiety is synthesized via myo-inositol, which is then oxidized at C-1 and transaminated to give scyllo-inosamine. After phosphorylation, the compound is transamidinated by arginine. The same procedure is repeated at the C-3 position. The streptose moiety is made from D-glucose via a dTDP-glucose pathway. The exact biosynthetic route for the N-methyl-L-glucosamine moiety is unknown, though the biosynthetic gene cluster have been proposed.

[Reactions]
- D-Glucose 1-phosphate <=> D-Glucose 6-phosphate (R08639, EC 5.4.2.2). Catalysed by phosphomannomutase / phosphoglucomutase: HPSA_06270.
- D-Glucose => D-Glucose 6-phosphate. ATP + D-Glucose <=> ADP + D-Glucose 6-phosphate (R00299, EC 2.7.1.2). Catalysed by glucokinase: glk (HPSA_05360).

[Compounds on the reference map, across all species]
D-Glucose; D-Glucose 6-phosphate; D-Glucose 1-phosphate; myo-Inositol; Streptomycin; dTDP-4-dehydro-beta-L-rhamnose; 2,4,6/3,5-Pentahydroxycyclohexanone; dTDP-glucose; Streptidine 6-phosphate; Streptomycin 6-phosphate; 1-Amino-1-deoxy-scyllo-inositol; Dihydrostreptomycin 6-phosphate; 1-Amino-1-deoxy-scyllo-inositol 4-phosphate; 1-Guanidino-1-deoxy-scyllo-inositol 4-phosphate; 1D-1-Guanidino-3-amino-1,3-dideoxy-scyllo-inositol; dTDP-L-rhamnose; dTDP-L-dihydrostreptose; 1D-myo-Inositol 3-phosphate; 1-Guanidino-1-deoxy-scyllo-inositol; 1D-1-Guanidino-1-deoxy-3-dehydro-scyllo-inositol; O-(1->4)-alpha-L-Dihydrostreptosyl-streptidine 6-phosphate; NDP-N-methyl-L-glucosamine; N1-Amidinostreptamine 6-phosphate; dTDP-4-oxo-6-deoxy-D-glucose

[Drugs]
- Streptomycin (INN)
